Reactions with no subsystem in an organism or community that the file does not name
Subsystem of iRH830_sap_KO_aspta.smbl (St659/SodalisFBAEvolution), a genome-scale metabolic model of an organism or community that the file does not name. It holds 15 reactions.

- N Acetyl D galactosamine 6 phosphate C8H16NO9P + H2O => Acetate + D Galactosamine 6 phosphate C6H14NO8P in the cytosol. ACGALDC, no gene assigned.
- S-Adenosyl-4-methylthio-2-oxobutanoate + Ammonium => S-Adenosyl-L-methionine + 0.5 O2 in the cytosol. AMOBA, no gene assigned.
- Protein disulfide isomerase II (oxidized) + 2 Reduced glutathione => Protein disulfide isomerase II (reduced) + Oxidized glutathione in the periplasm. DsbC:glutathione thiotransferase, no gene assigned.
- Flavodoxin (oxidized) - obsolete + H+ + Nicotinamide adenine dinucleotide phosphate - reduced => Flavodoxin (reduced) - obsolete + Nicotinamide adenine dinucleotide phosphate in the cytosol. Flavodoxin reductase (NADPH) (EC 1.19.1.1, 1.19.1.), no gene assigned.
- Glutaredoxin (oxidized) + 2 Reduced glutathione => Glutaredoxin (reduced) + Oxidized glutathione in the cytosol. Glutaredoxin reductase (EC 1.8.4.2), no gene assigned.
- 0.05 5-Methyltetrahydrofolate + 5e-05 Acetyl-CoA + 1e-05 Adenosylcobalamin + 0.488 L-Alanine + 0.001 AMP C10H12N5O7P + 0.281 L-Arginine + 0.229 L-Asparagine + 0.229 L-Aspartate + 45.7318 ATP C10H12N5O13P3 + 1e-05 Biotin + 1e-05 Calcium + 0.000129 Cardiolipin (Ecoli) + 6e-06 Coenzyme A + 1e-05 Co2+ + 0.126 CTP C9H12N3O14P3 + 0.087 L-Cysteine + 0.0247 DATP C10H12N5O12P3 + 0.0254 DCTP C9H12N3O13P3 + 0.0254 DGTP C10H12N5O13P3 + 1e-05 Flavin adenine dinucleotide oxidized + 1e-05 Fe2+ + 1e-05 Fe3+ + 0.25 L-Glutamine + 0.25 L-Glutamate + 0.582 Glycine + 1e-05 Geranyl diphosphate + 1e-05 Oxidized glutathione + 0.203 GTP C10H12N5O14P3 + 45.5608 H2O + 1e-05 Heme O C49H56FeN4O5 + 0.09 L-Histidine + 0.276 L-Isoleucine + 0.428 L-Leucine + 0.0084 Lipopolysaccharide (Ecoli) + 0.326 L-Lysine + 0.146 L-Methionine + 0.0001 Magnesium + 1e-05 Manganese + 0.00215 Nicotinamide adenine dinucleotide + 5e-05 Nicotinamide adenine dinucleotide - reduced + 0.00013 Nicotinamide adenine dinucleotide phosphate + 0.0004 Nicotinamide adenine dinucleotide phosphate - reduced + 1e-05 Nickel + 1e-05 All-trans-Octaprenyl diphosphate + 1e-05 Pyridoxine 5'-phosphate + 0.001935 Phosphatidylethanolamine (ecoli) + 0.0276 Peptidoglycan subunit of Escherichia coli + 0.000464 Phosphatidylglycerol (Ecoli) + 0.176 L-Phenylalanine + 0.21 L-Proline + 5.2e-05 Phosphatidylserine (Ecoli) + 0.035 Putrescine + 1e-05 Ubiquinol-8 + 0.205 L-Serine + 1e-05 Siroheme C42H36FeN4O16 + 0.007 Spermidine + 3e-06 Succinyl-CoA + 1e-05 5,6,7,8-Tetrahydrofolate + 1e-05 Thiamine diphosphate + 0.241 L-Threonine + 0.054 L-Tryptophan + 0.131 L-Tyrosine + 0.003 UDPglucose + 0.136 UTP C9H11N2O15P3 + 0.402 L-Valine + 1e-05 Zinc <=> 45.5608 ADP C10H12N5O10P2 + 45.5603 H+ + 45.5628 Phosphate + 0.7302 Diphosphate in the cytosol. Biomass, no gene assigned.
- Isopentenyl diphosphate => Dimethylallyl diphosphate in the cytosol. Isopentenyl-diphosphate D-isomerase, no gene assigned.
- (S)-2-Acetolactate + H+ + Nicotinamide adenine dinucleotide phosphate - reduced => (R)-2,3-Dihydroxy-3-methylbutanoate + Nicotinamide adenine dinucleotide phosphate in the cytosol. Ketol-acid reductoisomerase (2,3-dihydroxy-3-methylbutanoate), no gene assigned.
- (S)-2-Aceto-2-hydroxybutanoate + H+ + Nicotinamide adenine dinucleotide phosphate - reduced => (R)-2,3-Dihydroxy-3-methylpentanoate + Nicotinamide adenine dinucleotide phosphate in the cytosol. Ketol-acid reductoisomerase (2-Acetolactate), no gene assigned.
- H2O + L-Lactaldehyde + Nicotinamide adenine dinucleotide <=> 2 H+ + L-Lactate + Nicotinamide adenine dinucleotide - reduced in the cytosol. Lactaldehyde dehydrogenase, no gene assigned.
- ATP C10H12N5O13P3 + H+ + Nicotinate D-ribonucleotide => Deamino-NAD+ + Diphosphate in the cytosol. Nicotinate-nucleotide adenylyltransferase, no gene assigned.
- H2O + Phosphonate => Hydrogen + Phosphate in the periplasm. Phosphonate hydrogenase (periplasm), no gene assigned.
- 3-Methyl-2-oxobutanoate + L-Alanine <=> Pyruvate + L-Valine in the cytosol. Valine-pyruvate aminotransferase, no gene assigned.
- D-Fructose => D-Glucose in the cytosol. Xylose isomerase, no gene assigned.
- Nicotinamide adenine dinucleotide + Xylitol C5H12O5 => H+ + Nicotinamide adenine dinucleotide - reduced + D-Xylulose in the cytosol. XYLTD, no gene assigned.